# Cardiolipin Biosynthesis CL(13:0/i-15:0/i-16:0/21:0) (SMP0197921)

Organism: Homo sapiens
Category: Metabolic

## Description
Cardiolipin (CL) is an important component of the inner mitochondrial membrane where it constitutes about 20% of the total lipid composition. It is essential for the optimal function of numerous enzymes that are involved in mitochondrial energy metabolism (Wikipedia). Cardiolipin biosynthesis occurs mainly in the mitochondria, but there also exists an alternative synthesis route for CDP-diacylglycerol that takes place in the endoplasmic reticulum. This second route may supplement this pathway. All membrane-localized enzymes are coloured dark green in the image. First, dihydroxyacetone phosphate (or glycerone phosphate) from glycolysis is used by the cytosolic enzyme glycerol-3-phosphate dehydrogenase [NAD(+)] to synthesize sn-glycerol 3-phosphate. Second, the mitochondrial outer membrane enzyme glycerol-3-phosphate acyltransferase esterifies an acyl-group to the sn-1 position of sn-glycerol 3-phosphate to form 1-acyl-sn-glycerol 3-phosphate (lysophosphatidic acid or LPA). Third, the enzyme 1-acyl-sn-glycerol-3-phosphate acyltransferase converts LPA into phosphatidic acid (PA or 1,2-diacyl-sn-glycerol 3-phosphate) by esterifying an acyl-group to the sn-2 position of the glycerol backbone. PA is then transferred to the inner mitochondrial membrane to continue cardiolipin synthesis. Fourth, magnesium-dependent phosphatidate cytidylyltransferase catalyzes the conversion of PA into CDP-diacylglycerol. Fifth, CDP-diacylglycerol--glycerol-3-phosphate 3-phosphatidyltransferase synthesizes phosphatidylglycerophosphate (PGP). Sixth, phosphatidylglycerophosphatase and protein-tyrosine phosphatase dephosphorylates PGP to form phosphatidylglycerol (PG). Last, cardiolipin synthase catalyzes the synthesis of cardiolipin by transferring a phosphatidyl group from a second CDP-diacylglycerol to PG. It requires a divalent metal cation cofactor.

## References
PMID 16678169, PMID 21173190, PMID 22409430, PMID 18238778, PMID 16460752, PMID 24549054, PMID 7772607, PMID 14702039, PMID 17974005